One subsystem of Bifidobacterium_breve (ChildrenGutMicrobialGEMs), a genome-scale metabolic model of Bifidobacterium breve: 7 reactions.

reaction | equation | compartment | EC | gene rule | PMID
ATP:pyridoxal 5'-phosphotransferase | ATP + Pyridoxal <-> ADP + Pyridoxal phosphate | cyrosol | 2.7.1.35 | - | -
ATP:pyridoxal 5'-phosphotransferase | ATP + PM <-> ADP + Pyridoxamine phosphate | cyrosol | 2.7.1.35 | - | -
ATP:pyridoxal 5'-phosphotransferase | ATP + Pyridoxol <-> ADP + Pyridoxine phosphate | cyrosol | 2.7.1.- | - | -
O-Phospho-4-hydroxy-L-threonine phospho-lyase (adding water) | H2O + 4-(Phosphonooxy)-threonine -> H+ + Phosphate + 4-Hydroxy-L-threonine | cyrosol | 4.2.3.1 | - | -
D-erythrose 4-phosphate:NAD+ oxidoreductase | H2O + NAD + D-Erythrose4-phosphate -> 2 H+ + NADH + 4-Phosphoerythronate | cyrosol | 1.2.1.72 | - | -
O-Phospho-4-hydroxy-L-threonine:2-oxoglutarate aminotransferase | 2-Oxoglutarate + 4-(Phosphonooxy)-threonine <-> L-Glutamate + 2-Oxo-3-hydroxy-4-phosphobutanoate | cyrosol | 2.6.1.52 | - | -
rxn05116 | H+ + 2-Amino-3-oxo-4-phosphonooxybutyrate -> CO2 + 3-Amino-2-oxopropyl phosphate | cyrosol | - | unknown gene | -

Subsystem: Vitamin B6 metabolism